Organism: Bos taurus
Category: Metabolic
Propagated by homology from PW040998

Description:
A triglyceride (TG, triacylglycerol, TAG, or triacylglyceride) is an ester derived from glycerol and three fatty acids. Triglycerides are the main constituents of body fat in humans and other animals, as well as vegetable fat. They are also present in the blood to enable the bidirectional transference of adipose fat and blood glucose from the liver, and are a major component of human skin oils (Wikipedia). De novo biosynthesis of triglycerides is also known as the phosphatidic acid pathway, and it is mainly associated with the liver and adipose tissue. All membrane-localized enzymes are coloured dark green in the image. First, dihydroxyacetone phosphate (or glycerone phosphate) from glycolysis is used by the cytosolic enzyme glycerol-3-phosphate dehydrogenase [NAD(+)] to synthesize sn-glycerol 3-phosphate. Second, the mitochondrial outer membrane enzyme glycerol-3-phosphate acyltransferase esterifies an acyl-group to the sn-1 position of sn-glycerol 3-phosphate to form 1-acyl-sn-glycerol 3-phosphate (lysophosphatidic acid or LPA). The next three steps are localized to the endoplasmic reticulum membrane. The enzyme 1-acyl-sn-glycerol-3-phosphate acyltransferase converts LPA into phosphatidic acid (1,2-diacyl-sn-glycerol 3-phosphate) by esterifying an acyl-group to the sn-2 position of the glycerol backbone. Next, magnesium-dependent phosphatidate phosphatase catalyzes the conversion of phosphatidic acid into diacylglycerol. Last, the enzyme diacylglycerol O-acyltransferase synthesizes triacylglycerol from diacylglycerol and a fatty acyl-CoA.

Steps:
1. NADH + Dihydroxyacetone phosphate + Hydrogen Ion => NAD + Glycerol 3-phosphate; enzyme: Glycerol-3-phosphate dehydrogenase [NAD(+)], cytoplasmic (GPD1)
2. Isoeicosanoyl-CoA + Glycerol 3-phosphate => Coenzyme A + LPA(i-20:0/0:0); enzyme: Dihydroxyacetone phosphate acyltransferase (GNPAT)
3. Transport: LPA(i-20:0/0:0) [Mitochondrial Outer Membrane] => LPA(i-20:0/0:0) [Endoplasmic Reticulum Membrane]
4. LPA(i-20:0/0:0) + Nonadecanoyl-CoA => Coenzyme A + PA(i-20:0/19:0); enzyme: 1-acyl-sn-glycerol-3-phosphate acyltransferase alpha (AGPAT1)
5. PA(i-20:0/19:0) + Water => DG(i-20:0/19:0/0:0) + Phosphate; enzyme: Lipin 1 (LPIN1)
6. Isononadecanoyl-CoA + DG(i-20:0/19:0/0:0) => Coenzyme A + TG(i-20:0/19:0/i-19:0); enzyme: Diacylglycerol O-acyltransferase 1 (DGAT1)

Linked pathways:
Glycolysis via Dihydroxyacetone phosphate

Proteins:
Glycerol-3-phosphate dehydrogenase [NAD(+)], cytoplasmic (GPD1, Q5EA88); Dihydroxyacetone phosphate acyltransferase (GNPAT, A4IF87); Lipin 1 (LPIN1, E1BPE8); Diacylglycerol O-acyltransferase 1 (DGAT1, Q8MK44); 1-acyl-sn-glycerol-3-phosphate acyltransferase alpha (AGPAT1, Q95JH2)

Metabolites:
Coenzyme A; DG(i-20:0/19:0/0:0); Dihydroxyacetone phosphate; Glycerol 3-phosphate; Hydrogen Ion; Isoeicosanoyl-CoA; Isononadecanoyl-CoA; LPA(i-20:0/0:0); NAD; NADH; Nonadecanoyl-CoA; PA(i-20:0/19:0); Phosphate; TG(i-20:0/19:0/i-19:0); Water

References:
PMID 8944226

Pathway: De Novo Triacylglycerol Biosynthesis TG(i-20:0/19:0/i-19:0) (SMP0111153, PW112196)